A KEGG organism pathway
Organism: Azoarcus sp. CIB (Prokaryotes > Bacteria > Betaproteobacteria > Azoarcus)
Genes are placed on KEGG's reference pathway by orthology. The organism may not use every step.

Reaction sequence 1
1. Malonyl-[acyl-carrier protein] => Malonyl-[acp] methyl ester. S-Adenosyl-L-methionine + Malonyl-[acyl-carrier protein] <=> S-Adenosyl-L-homocysteine + Malonyl-[acp] methyl ester (R09543, EC 2.1.1.197). Catalysed by malonyl-CoA O-methyltransferase: AzCIB_0868, AzCIB_2207.
2. Malonyl-[acp] methyl ester => 3-Ketoglutaryl-[acp] methyl ester. Malonyl-[acp] methyl ester + Malonyl-[acyl-carrier protein] <=> 3-Ketoglutaryl-[acp] methyl ester + CO2 + Acyl-carrier protein (R10115, EC 2.3.1.179, 2.3.1.41). Catalysed by 3-oxoacyl-[acyl-carrier-protein] synthase I: AzCIB_1910; 3-oxoacyl-[acyl-carrier-protein] synthase II: AzCIB_1763, AzCIB_2799.
3. 3-Ketoglutaryl-[acp] methyl ester => 3-Hydroxyglutaryl-[acp] methyl ester. 3-Ketoglutaryl-[acp] methyl ester + NADPH + H+ <=> 3-Hydroxyglutaryl-[acp] methyl ester + NADP+ (R10116, EC 1.1.1.100). Catalysed by 3-oxoacyl-[acyl-carrier protein] reductase: AzCIB_1477, AzCIB_1615, AzCIB_1913, AzCIB_2310, AzCIB_2415, AzCIB_2466, AzCIB_2510, AzCIB_2541, AzCIB_2801.
4. 3-Hydroxyglutaryl-[acp] methyl ester => Enoylglutaryl-[acp] methyl ester. 3-Hydroxyglutaryl-[acp] methyl ester <=> Enoylglutaryl-[acp] methyl ester + H2O (R10117, EC 4.2.1.59). Catalysed by 3-hydroxyacyl-[acyl-carrier-protein] dehydratase: AzCIB_1902, AzCIB_2214.
5. Enoylglutaryl-[acp] methyl ester => Glutaryl-[acp] methyl ester. Enoylglutaryl-[acp] methyl ester + NADPH + H+ <=> Glutaryl-[acp] methyl ester + NADP+ (R10118, EC 1.3.1.10). Catalysed by enoyl-[acyl-carrier protein] reductase I: AzCIB_1559, AzCIB_1831.
6. Glutaryl-[acp] methyl ester => 3-Ketopimeloyl-[acp] methyl ester. Glutaryl-[acp] methyl ester + Malonyl-[acyl-carrier protein] <=> 3-Ketopimeloyl-[acp] methyl ester + CO2 + Acyl-carrier protein (R10119, EC 2.3.1.179, 2.3.1.41). Catalysed by 3-oxoacyl-[acyl-carrier-protein] synthase I: AzCIB_1910; 3-oxoacyl-[acyl-carrier-protein] synthase II: AzCIB_1763, AzCIB_2799.
7. 3-Ketopimeloyl-[acp] methyl ester => 3-Hydroxypimeloyl-[acp] methyl ester. 3-Ketopimeloyl-[acp] methyl ester + NADPH + H+ <=> 3-Hydroxypimeloyl-[acp] methyl ester + NADP+ (R10120, EC 1.1.1.100). Catalysed by 3-oxoacyl-[acyl-carrier protein] reductase: AzCIB_1477, AzCIB_1615, AzCIB_1913, AzCIB_2310, AzCIB_2415, AzCIB_2466, AzCIB_2510, AzCIB_2541, AzCIB_2801.
8. 3-Hydroxypimeloyl-[acp] methyl ester => Enoylpimeloyl-[acp] methyl ester. 3-Hydroxypimeloyl-[acp] methyl ester <=> Enoylpimeloyl-[acp] methyl ester + H2O (R10121, EC 4.2.1.59). Catalysed by 3-hydroxyacyl-[acyl-carrier-protein] dehydratase: AzCIB_1902, AzCIB_2214.
9. Enoylpimeloyl-[acp] methyl ester => Pimeloyl-[acyl-carrier protein] methyl ester. Enoylpimeloyl-[acp] methyl ester + NADPH + H+ <=> Pimeloyl-[acyl-carrier protein] methyl ester + NADP+ (R10122, EC 1.3.1.10). Catalysed by enoyl-[acyl-carrier protein] reductase I: AzCIB_1559, AzCIB_1831.
10. Pimeloyl-[acyl-carrier protein] methyl ester => Pimeloyl-[acyl-carrier protein]. Pimeloyl-[acyl-carrier protein] methyl ester + H2O <=> Pimeloyl-[acyl-carrier protein] + Methanol (R09725, EC 3.1.1.85). Catalysed by pimeloyl-[acyl-carrier protein] methyl ester esterase: AzCIB_2206.

Reaction sequence 2
1. Pimeloyl-[acyl-carrier protein] => 8-Amino-7-oxononanoate. Pimeloyl-[acyl-carrier protein] + L-Alanine <=> 8-Amino-7-oxononanoate + Acyl-carrier protein + CO2 (R10124, EC 2.3.1.47). Catalysed by 8-amino-7-oxononanoate synthase: AzCIB_2205.
2. New starting compound: Pimeloyl-CoA => 8-Amino-7-oxononanoate. Pimeloyl-CoA + L-Alanine <=> 8-Amino-7-oxononanoate + CoA + CO2 (R03210, EC 2.3.1.47). Catalysed by 8-amino-7-oxononanoate synthase: AzCIB_2205.
3. 8-Amino-7-oxononanoate => 7,8-Diaminononanoate. S-Adenosyl-L-methionine + 8-Amino-7-oxononanoate <=> S-Adenosyl-4-methylthio-2-oxobutanoate + 7,8-Diaminononanoate (R03231, EC 2.6.1.62). Catalysed by adenosylmethionine---8-amino-7-oxononanoate aminotransferase: AzCIB_2204.
4. 7,8-Diaminononanoate => Dethiobiotin. ATP + 7,8-Diaminononanoate + CO2 <=> ADP + Orthophosphate + Dethiobiotin (R03182, EC 6.3.3.3). Catalysed by dethiobiotin synthetase: AzCIB_2208.
5. Dethiobiotin => Biotin. Dethiobiotin + Sulfur donor + 2 S-Adenosyl-L-methionine + 2 e- + 2 H+ <=> Biotin + 2 L-Methionine + 2 5'-Deoxyadenosine (R01078, EC 2.8.1.6). Catalysed by biotin synthase: AzCIB_0869.

Further reactions
  8-Amino-7-(carboxyamino)nonanoate => Dethiobiotin. 8-Amino-7-(carboxyamino)nonanoate + ATP <=> Dethiobiotin + ADP + Orthophosphate (R12934, EC 6.3.3.3). Catalysed by dethiobiotin synthetase: AzCIB_2208.
  Biotin => Biotinyl-5'-AMP. ATP + Biotin <=> Diphosphate + Biotinyl-5'-AMP (R01074, EC 6.3.4.15). Catalysed by BirA family transcriptional regulator, biotin operon repressor / biotin---[acetyl-CoA-carboxylase] ligase: AzCIB_0574.
  Biotinyl-5'-AMP => Holo-[carboxylase]. Biotinyl-5'-AMP + Apo-[carboxylase] <=> AMP + Holo-[carboxylase] (R05145, EC 6.3.4.15). Catalysed by BirA family transcriptional regulator, biotin operon repressor / biotin---[acetyl-CoA-carboxylase] ligase: AzCIB_0574.

Compounds on the reference map, across all species
L-Lysine; Urea; Biotin; 7,8-Diaminononanoate; Pimeloyl-CoA; 8-Amino-7-oxononanoate; Malonyl-[acyl-carrier protein]; Biotinyl-CoA; Dethiobiotin; Pimelate; Biocytin; Biotinyl-5'-AMP; Holo-[carboxylase]; Malonyl-[acp] methyl ester; Pimeloyl-[acyl-carrier protein]; Pimeloyl-[acyl-carrier protein] methyl ester; 3-Ketoglutaryl-[acp] methyl ester; 3-Hydroxyglutaryl-[acp] methyl ester; Enoylglutaryl-[acp] methyl ester; Glutaryl-[acp] methyl ester; 3-Ketopimeloyl-[acp] methyl ester; 3-Hydroxypimeloyl-[acp] methyl ester; Enoylpimeloyl-[acp] methyl ester; Bisnorbiotin; Tetranorbiotin; Biotin sulfoxide; Biotin sulfone; Long-chain acyl-[acyl-carrier protein]; 8-Amino-7-(carboxyamino)nonanoate

The pathway described above: Biotin metabolism - Azoarcus sp. CIB
KEGG pathway azi00780
Class: Metabolism > Metabolism of cofactors and vitamins

Biotin (vitamin H or vitamin B7) is the essential cofactor of biotin-dependent carboxylases, such as pyruvate carboxylase and acetyl-CoA carboxylase. Mammals cannot synthesize biotin, while in bacteria, fungi, and plants it is synthesized from pimelate thioester through different pathways. In E. coli and many organisms, pimelate thioester is derived from malonyl-ACP. The pathway starts with the methylation to malonyl-ACP methyl ester, followed by the fatty acid chain elongation cycle to form pimeloyl-ACP methyl ester, which is then demethylated to form pimeloyl-ACP. Pimeloyl-ACP is converted to biotin through the final four steps in the biotin bicyclic ring assembly, which are conserved among biotin-producing organisms. In B. subtilis, biotin is derived from pimeloyl-ACP formed by oxidative cleavage of long-chain acyl-ACPs. Some bacteria synthesize biotin from pimeloyl-CoA derived from pimelate. Biotin is covalently attached to biotin-dependent carboxylase by biotin protein ligase, also known as holocarboxylase synthase in mammals, to form an active holocarboxylase. After degradation of the biotinylated carboxylase into biocytin, it is further degraded by biotinidase to release free biotin, which is recycled in holocarboxylase synthesis. Biotin is catabolized by beta-oxidation of the valeric acid side chain or oxidation of sulfur in the heterocyclic ring.

Modules complete in this genome
  Biotin biosynthesis, pimeloyl-ACP/CoA => biotin (M00123)
  Pimeloyl-ACP biosynthesis, BioC-BioH pathway, malonyl-ACP => pimeloyl-ACP (M00572)

Related pathways
  Fatty acid biosynthesis; Lysine degradation
